1219382.0 (lanl/friendlyNets): Histidine metabolism
Organism: Acinetobacter nectaris
10 reactions and 10 genes.
The model file names no subsystems; reactions are grouped by the subsystem or pathway that their identifiers have in BiGG, VMH, KEGG or MetaCyc, so a group may be only a fragment of its pathway.

- L-histidinol-phosphate + 2-Oxoglutarate <-> imidazole acetol-phosphate + L-Glutamate in the cytosol. 5-Amino-2-oxopentanoate:2-oxoglutarate aminotransferase (EC 2.6.1.9), encoded by MCF9047239.1.
- ATP + PRPP -> Phosphoribosyl-ATP + PPi + H+ in the cytosol. 1-(5-phospho-D-ribosyl)-ATP:diphosphate phospho-alpha-D-ribosyl-transferase (EC 2.4.2.17), encoded by MCF9046899.1 or MCF9047241.1.
- H2O + Phosphoribosyl-ATP -> PPi + 2 H+ + Phosphoribosyl-AMP in the cytosol. Phosphoribosyl-ATP pyrophosphohydrolase (EC 3.6.1.31), encoded by MCF9045601.1.
- Phosphoribosyl-AMP + H2O <-> phosphoribosylformiminoaicar-phosphate in the cytosol. 1-(5-phospho-D-ribosyl)-AMP 1,6-hydrolase (EC 3.5.4.19), encoded by MCF9045601.1.
- H+ + phosphoribosylformiminoaicar-phosphate <-> phosphoribulosylformimino-AICAR-phosphate in the cytosol. N-(5'-Phospho-D-ribosylformimino)-5-amino-1- (5''-phospho-D-ribosyl)-4-imidazolecarboxamide ketol-isomerase (EC 5.3.1.16), encoded by MCF9045669.1.
- L-Glutamine + phosphoribulosylformimino-AICAR-phosphate -> D-erythro-imidazol-glycerol-phosphate + L-Glutamate + 2 H+ + AICAR in the cytosol. Imidazole-glycerol-3-phosphate synthase (EC 2.4.2.-, 4.1.3.-, 4.3.2.10), encoded by MCF9045667.1 or MCF9045673.1.
- D-erythro-imidazol-glycerol-phosphate -> H2O + imidazole acetol-phosphate in the cytosol. D-erythro-1-(Imidazol-4-yl)glycerol 3-phosphate hydro-lyase (EC 4.2.1.19), encoded by MCF9045666.1.
- L-Histidinol + NAD <-> L-Histidinal + NADH + H+ in the cytosol. L-Histidinol:NAD+ oxidoreductase (EC 1.1.1.23), encoded by MCF9047240.1.
- H2O + NAD + L-Histidinal -> NADH + 2 H+ + L-Histidine in the cytosol. L-Histidinal:NAD+ oxidoreductase (EC 1.1.1.23), encoded by MCF9047240.1.
- Imidazole acetaldehyde + H2O + NAD -> 4-Imidazoleacetate + NADH + 2 H+ in the cytosol. Imidazole acetaldehyde:NAD+ oxidoreductase (EC 1.2.1.3), encoded by MCF9045295.1.

Genes: MCF9047239.1, MCF9046899.1, MCF9047241.1, MCF9047240.1, MCF9045601.1, MCF9045669.1, MCF9045667.1, MCF9045673.1, MCF9045295.1, MCF9045666.1